Amino Acid Metabolism in an organism or community that the file does not name
Subsystem of NT5020 (franciscozorrilla/melanie_screen_GEMs), a genome-scale metabolic model of an organism or community that the file does not name. It holds 5 reactions and 4 genes.
The model file names no subsystems; reactions are grouped by the subsystem or pathway that their identifiers have in BiGG, VMH, KEGG or MetaCyc, so a group may be only a fragment of its pathway.

reaction | equation | compartment | EC | gene rule | PMID
Carboxyspermidine dehydrogenase | L-Aspartate 4-semialdehyde + H+ + Nicotinamide adenine dinucleotide phosphate - reduced + Putrescine => H2O + Nicotinamide adenine dinucleotide phosphate + Carboxyspermidine | cytosol | 1.5.1.43 | NC_014370_1_571 | -
Carboxynorspermidine decarboxylase | H+ + Carboxyspermidine => CO2 + Spermidine | cytosol | 4.1.1.96 | NC_014371_1_281 | -
Phenylacetate-CoA ligase (hydroxyphenylacetate) | ATP + Coenzyme A + 4-Hydroxyphenylacetate => AMP + Diphosphate + 4 Hydroxyphenylacetyl CoA C29H42N7O18P3S | cytosol | 6.2.1.- | - | -
Phenylacetate-CoA ligase (indoleacetate) | ATP + Coenzyme A + Indole 3 acetate => AMP + Diphosphate + S-2-(indol-3-yl)acetyl-CoA | cytosol | - | - | -
Pyridoxal-5-phosphate synthase | Glyceraldehyde 3-phosphate + L-Glutamine + Alpha-D-Ribose 5-phosphate => L-Glutamate + H+ + 3 H2O + Phosphate + Pyridoxal 5'-phosphate | cytosol | - | NC_014370_1_1281 or (NC_014370_1_1281 and NC_014370_1_1282) | -

Genes: NC_014371_1_281, NC_014370_1_571, NC_014370_1_1281, NC_014370_1_1282